2702.451 (emmamglass/bacterialvaginosis_interactions): Glycerophospholipid metabolism
Organism: Gardnerella vaginalis
8 reactions and 7 genes.
The model file names no subsystems; reactions are grouped by the subsystem or pathway that their identifiers have in BiGG, VMH, KEGG or MetaCyc, so a group may be only a fragment of its pathway.
The model names genes by KEGG entries, such as xph:XppCFBP6546_13635. These are probably homologs, not this organism's own genes.

reaction | equation | compartment | EC | gene rule | PMID
cardiolipin synthase | 2 Phosphatidylglycerol ⇌ Glycerol + Cardiolipin | cytosol | 2.7.8.- | xph:XppCFBP6546_13635 | -
Cdp-Diacylglycerol:Phosphatidylglycerol 3-Phosphatidyltransferase | CDP-diacylglycerol + Phosphatidylglycerol ⇌ Cardiolipin + CMP + H+ | cytosol | 2.7.8.- | gva:HMPREF0424_0802 | -
CTP:phosphatidate cytidyltransferase | 1,2-diacyl-sn-glycerol 3-phosphate + CTP ⇌ PPi + CDP-diacylglycerol | cytosol | 2.7.7.41 | gva:HMPREF0424_0805 | -
CDPdiacylglycerol:sn-glycerol-3-phosphate 3-phosphatidyltransferase | Glycerol-3-phosphate + CDP-diacylglycerol ⇌ CMP + Phosphatidylglycerophosphate + H+ | cytosol | 2.7.8.5 | gva:HMPREF0424_0840 or gva:HMPREF0424_1023 | -
Phsophatidyl-L-serine carboxy-lyase | ps_BS + H+ ⇌ Phosphatidylethanolamine + CO2 | cytosol | 4.1.1.65 | tts:Ththe16_1193 | -
1.1.1.8-RXN | NAD + Glycerol-3-phosphate ⇌ NADH + H+ + Glycerone-phosphate | cytosol | 1.1.1.8, 1.1.1.94 | gva:HMPREF0424_1234 | -
Glycerol-3-Phosphate Dehydrogenase (Nad(P)+)-(Nadp) | NADP + Glycerol-3-phosphate ⇌ NADPH + H+ + Glycerone-phosphate | cytosol | 1.1.1.94 | gva:HMPREF0424_1234 | -
CTP:sn-glycerol-3-phosphate cytidylyltransferase | CTP + Glycerol-3-phosphate ⇌ CDPglycerol + PPi | cytosol | 2.7.7.39 | - | -